Vitamin B6 metabolism in Homo sapiens
Subsystem of ecModel_batch (SysBioChalmers/EnzymeConstrained_humanModels), a genome-scale metabolic model of Homo sapiens. It holds 14 reactions and 7 genes.

1. (No1) (HMR_4067No1)
   O2 [cytosol] + pyridoxine-phosphate [cytosol] + 0.0013889 prot_Q9NVS9 [extracellular] => H2O2 [cytosol] + pyridoxal-phosphate [cytosol]
   Genes: PNPO

2. (arm) (arm_HMR_4064)
   H2O + pyridoxal-phosphate => pmet_HMR_4064  (cytosol)
   Genes: SH3BP1 or PHOSPHO2 or ENSG00000213160 or PDXP

3. (No1) (HMR_4064No1)
   pmet_HMR_4064 [cytosol] + 0.00018275 prot_Q9Y3L3 [extracellular] => Pi [cytosol] + pyridoxal [cytosol]
   Genes: SH3BP1

4. (No1) (HMR_4071No1)
   H2O2 [cytosol] + pyridoxal [cytosol] + 0.0013889 prot_Q9NVS9 [extracellular] => O2 [cytosol] + pyridoxine [cytosol]
   Genes: PNPO

5. (reversible) (No1) (HMR_4071_REVNo1)
   O2 [cytosol] + pyridoxine [cytosol] + 0.0013889 prot_Q9NVS9 [extracellular] => H2O2 [cytosol] + pyridoxal [cytosol]
   Genes: PNPO

6. (No1) (HMR_8102No1)
   H2O [cytosol] + O2 [cytosol] + pyridoxal [cytosol] + 9.2593e-06 prot_Q06278 [extracellular] => 4-pyridoxate [cytosol] + H2O2 [cytosol]
   Genes: AOX1

7. (No2) (HMR_4064No2)
   pmet_HMR_4064 [cytosol] + 0.00018275 prot_Q8TCD6 [extracellular] => Pi [cytosol] + pyridoxal [cytosol]
   Genes: PHOSPHO2

8. (No3) (HMR_4064No3)
   pmet_HMR_4064 [cytosol] + 0.00018275 prot_Q8NBE8 [extracellular] => Pi [cytosol] + pyridoxal [cytosol]
   Genes: ENSG00000213160

9. (No4) (HMR_4064No4)
   pmet_HMR_4064 [cytosol] + 0.00018275 prot_Q96GD0 [extracellular] => Pi [cytosol] + pyridoxal [cytosol]
   Genes: PDXP

10. (No1) (HMR_4068No1)
   ATP [cytosol] + pyridoxamine [cytosol] + 0.0001462 prot_O00764 [extracellular] => ADP [cytosol] + H+ [cytosol] + pyridoxamine-phosphate [cytosol]
   Genes: PDXK

11. (arm) (arm_HMR_8724)
   H2O + pyridoxamine-phosphate => pmet_HMR_8724  (cytosol)
   Genes: PHOSPHO2 or PDXP

12. (No1) (HMR_8724No1)
   0.00018275 prot_Q8TCD6 [extracellular] + pmet_HMR_8724 [cytosol] => Pi [cytosol] + pyridoxamine [cytosol]
   Genes: PHOSPHO2

13. (No1) (HMR_4070No1)
   H2O [cytosol] + O2 [cytosol] + pyridoxamine [cytosol] + 0.0013889 prot_Q9NVS9 [extracellular] => H+ [cytosol] + H2O2 [cytosol] + NH3 [cytosol] + pyridoxal [cytosol]
   Genes: PNPO

14. (No2) (HMR_8724No2)
   0.00018275 prot_Q96GD0 [extracellular] + pmet_HMR_8724 [cytosol] => Pi [cytosol] + pyridoxamine [cytosol]
   Genes: PDXP

Genes: SH3BP1, PHOSPHO2, ENSG00000213160, PDXP, PNPO, PDXK, AOX1